Results_151012_glucose_0.25_iMM904_NADcorrected_1127_FTHFLm_YPD (tlawrence3/Tasmanian-Devil): Transport, Vacuolar
Organism: Saccharomyces cerevisiae S288C
7 reactions.
The model file names no subsystems; reactions are grouped by the subsystem or pathway that their identifiers have in BiGG, VMH, KEGG or MetaCyc, so a group may be only a fragment of its pathway.

1. CO2 vacuolar transport
   CO2 [cytosol] ⇌ CO2 [vacuole]

2. Glycogen vacuolar  transport  via autophagy
   Glycogen [cytosol] → Glycogen [vacuole]

3. Glucose transport  vacuolar
   D_Glucose [cytosol] ⇌ D_Glucose [vacuole]

4. H2O transport  vacuolar
   H2O [cytosol] ⇌ H2O [vacuole]

5. Phosphatidylethanolamine vacuolar transport  yeast specific
   phosphatidylethanolamine yeast specific [cytosol] ⇌ phosphatidylethanolamine yeast specific [vacuole]

6. Phosphatidylserine vacuolar transport  yeast specific
   phosphatidylserine yeast specific [cytosol] ⇌ phosphatidylserine yeast specific [vacuole]

7. Trehalose vacuolar transport via proton symport
   H [cytosol] + Trehalose [cytosol] ⇌ H [vacuole] + Trehalose [vacuole]